One subsystem of AGORA 1.03 Sutterella wadsworthensis 3_1_45B, a genome-scale metabolic model of Sutterella wadsworthensis 3_1_45B: 4 reactions and 3 genes.

- L-Arogenate + NAD+ <-> CO2 + NADH + L-tyrosine in the cytosol. Arogenate dehydrogenase (NAD+), encoded by 742821.3.peg.1151.
- 2-Oxoglutarate + L-tyrosine <-> 3-(4-hydroxyphenyl)pyruvate + L-glutamate(1-) in the cytosol. Tyrosine Transaminase (EC 2.6.1.1, 2.6.1.5, 2.6.1.57), encoded by 742821.3.peg.917 or 742821.3.peg.1191.
- NAD+ + Prephenate -> 3-(4-hydroxyphenyl)pyruvate + CO2 + NADH in the cytosol. prephenate dehydrogenase (EC 1.3.1.12), encoded by 742821.3.peg.1151.
- NADP+ + Prephenate -> 3-(4-hydroxyphenyl)pyruvate + CO2 + NADPH in the cytosol. PrephenateNADP+ oxidoreductase(decarboxylating) (EC 1.3.1.13), encoded by 742821.3.peg.1151.

Subsystem: Tyrosine metabolism